Model Exported from COBRA Toolbox (hongzhonglu/yeast_GEM_multi_omics_analysis): Glycosylphosphatidylinositol (gpi)-anchor biosynthesis
Organism: Saccharomyces cerevisiae S288C
3 reactions and 4 genes.

1. GPI-anchor assembly, step 7 (r_0521)
   6-O-{2-O-[(2-aminoethyl)phosphoryl]-alpha-D-mannosyl-(1->4)-alpha-D-glucosaminyl}-O-acyl-1-phosphatidyl-1D-myo-inositol + dolichyl D-mannosyl phosphate <-> 6-O-{alpha-D-mannosyl-(1->6)-2-O-[(2-aminoethyl)phosphoryl]-alpha-D-mannosyl-(1->4)-alpha-D-glucosaminyl}-O-acyl-1-phosphatidyl-1D-myo-inositol + dolichyl phosphate  (cytoplasm)
   Genes: GPI18

2. GPI mannosyltransferase 4 (EC 2.4.1.-) (GPI mannosyltransferase IV) (GPI-MT-IV) (r_4322)
   dolichyl D-mannosyl phosphate + G00149 <-> dolichyl phosphate + H+ + G00140  (cytoplasm)
   Genes: SMP3
   Note: added after new annotation (PR #142)

3. GPI-anchor assembly, step 9 (r_0523)
   6-O-{alpha-D-mannosyl-(1->2)-alpha-D-mannosyl-(1->6)-2-O-[(2-aminoethyl)phosphoryl]-alpha-D-mannosyl-(1->4)-alpha-D-glucosaminyl}-O-acyl-1-phosphatidyl-1D-myo-inositol + phosphatidylethanolamine backbone <-> 6-[6-(2-aminoethylphosphoryl)-alpha-mannosyl-(1->6)-2-(2-aminoethylphosphoryl)-alpha-mannosyl-(1->6)-alpha-2-(2-aminoethylphosphoryl)mannosyl-(1->4)-alpha-glucosaminyl]-O-acyl-1-phosphatidyl-1D-myo-inositol + diglyceride backbone  (cytoplasm)
   Genes: GPI11 or GPI13